SRR9205843.asm1 (Gibbons-Lab/2021_microbiome_course_data): Pyruvate metabolism
Organism: an organism or community that the file does not name
19 reactions and 25 genes.
The model file names no subsystems; reactions are grouped by the subsystem or pathway that their identifiers have in BiGG, VMH, KEGG or MetaCyc, so a group may be only a fragment of its pathway.

reaction | equation | compartment | EC | gene rule | PMID
AADb | Acetate + ATP ⇌ Acetyl-adenylate + Diphosphate | cytosol | - | k141_177_406 | -
AADa | Acetyl-adenylate + CoA ⇌ Acetyl-CoA + AMP | cytosol | - | k141_177_406 | -
ACALD: Acetaldehyde dehydrogenase (acetylating) | Acetaldehyde + CoA + NAD+ ⇌ Acetyl-CoA + H+ + NADH | cytosol | 1.2.1.10 | k141_177_418 or k141_60_32 | -
PTAr: Phosphotransacetylase | Acetyl-CoA + Phosphate ⇌ Acetyl phosphate + CoA | cytosol | 2.3.1.8 | k141_100_52 or k141_177_311 | -
ACKr: Acetate kinase | Acetate + ATP ⇌ Acetyl phosphate + ADP | cytosol | 2.7.2.1, 2.7.2.15 | k141_160_318 or k141_177_312 | -
SUCOAACTr: Succinyl-CoA:acetate CoA transferase | Acetate + Succinyl-CoA ⇌ Acetyl-CoA + Succinate | cytosol | 2.8.3.18 | k141_171_94 | -
ACLS_d: 2-alpha-Hydroxyethylthiamine diphosphate lipoamide | Hydroxy ethyl Thiamin diphosphate + Lipoamide ⇌ S-Acetyldihydrolipoamide + Thiamine diphosphate | cytosol | - | k141_55_32 | -
ACS: Acetyl-CoA synthetase | Acetate + ATP + CoA → Acetyl-CoA + AMP + Diphosphate | cytosol | 6.2.1.1 | k141_177_406 | -
ALR3: Aldose reductase (acetol) | Acetol cytosol + H+ + NADPH → (S)-Propane-1,2-diol + NADP+ | cytosol | - | k141_156_57 | -
NAabcO: Sodium transport out via ABC system | ATP [cytosol] + H2O [cytosol] + Sodium [cytosol] → ADP [cytosol] + H+ [cytosol] + Sodium [extracellular space] + Phosphate [cytosol] | several | 3.6.3.15, 3.6.3.7 | k141_178_29 or (k141_160_3 and k141_160_4) | -
OAADC: Oxaloacetate decarboxylase | H+ + Oxaloacetate → CO2 + Pyruvate | cytosol | 1.1.1.38, 1.1.1.40, 4.1.1.3 | k141_100_52 or k141_214_40 | -
LDH_D: D-lactate dehydrogenase | D-Lactate + NAD+ ⇌ H+ + NADH + Pyruvate | cytosol | 1.1.1.28 | k141_18_3 | -
PFL: Pyruvate formate lyase | CoA + Pyruvate → Acetyl-CoA + Formate | cytosol | 2.3.1.54 | k141_201_244 or k141_234_10 or (k141_234_10 and k141_234_11) | -
PFOR: Pyruvate flavodoxin oxidoreductase | CoA + Flavodoxin (oxidized) - obsolete + H+ + Pyruvate → Acetyl-CoA + CO2 + Flavodoxin (reduced) - obsolete | cytosol | 1.2.7.-, 1.2.7.1 | k141_139_89 or (k141_139_89 and k141_160_71) | -
OAADCS: Oxaloacetate decarboxylase sodium pump | H+ [cytosol] + 2 Sodium [cytosol] + Oxaloacetate [cytosol] → CO2 [cytosol] + 2 Sodium [periplasm] + Pyruvate [cytosol] | several | - | k141_214_40 | -
ALCD2ir: Alcohol dehydrogenase  reverse rxn  acetaldehyde   ethanol | Acetaldehyde + H+ + NADH ⇌ Ethanol + NAD+ | cytosol | 1.1.1.1, 1.1.1.71 | k141_177_236 or k141_177_418 or k141_49_15 | -
ALCD2x: Alcohol dehydrogenase (ethanol) | Ethanol + NAD+ ⇌ Acetaldehyde + H+ + NADH | cytosol | 1.1.1.1, 1.1.1.71 | k141_177_236 or k141_177_418 or k141_49_14 or k141_49_15 or k141_60_32 | -
MLG | Reduced glutathione + H+ + Methylglyoxal → S-lactoyl-glutathione | cytosol | - | k141_214_156 | -
SLGH | H2O + S-lactoyl-glutathione → Reduced glutathione + 2 H+ + D-Lactate | cytosol | - | k141_178_45 | -